Cardiolipin Biosynthesis CL(12:0/i-18:0/i-19:0/i-21:0) (SMP0194662)

Organism: Homo sapiens
Category: Metabolite Pathway / Metabolic

Description
Cardiolipin (CL) is an important component of the inner mitochondrial membrane where it constitutes about 20% of the total lipid composition. It is essential for the optimal function of numerous enzymes that are involved in mitochondrial energy metabolism (Wikipedia). Cardiolipin biosynthesis occurs mainly in the mitochondria, but there also exists an alternative synthesis route for CDP-diacylglycerol that takes place in the endoplasmic reticulum. This second route may supplement this pathway. All membrane-localized enzymes are coloured dark green in the image. First, dihydroxyacetone phosphate (or glycerone phosphate) from glycolysis is used by the cytosolic enzyme glycerol-3-phosphate dehydrogenase [NAD(+)] to synthesize sn-glycerol 3-phosphate. Second, the mitochondrial outer membrane enzyme glycerol-3-phosphate acyltransferase esterifies an acyl-group to the sn-1 position of sn-glycerol 3-phosphate to form 1-acyl-sn-glycerol 3-phosphate (lysophosphatidic acid or LPA). Third, the enzyme 1-acyl-sn-glycerol-3-phosphate acyltransferase converts LPA into phosphatidic acid (PA or 1,2-diacyl-sn-glycerol 3-phosphate) by esterifying an acyl-group to the sn-2 position of the glycerol backbone. PA is then transferred to the inner mitochondrial membrane to continue cardiolipin synthesis. Fourth, magnesium-dependent phosphatidate cytidylyltransferase catalyzes the conversion of PA into CDP-diacylglycerol. Fifth, CDP-diacylglycerol--glycerol-3-phosphate 3-phosphatidyltransferase synthesizes phosphatidylglycerophosphate (PGP). Sixth, phosphatidylglycerophosphatase and protein-tyrosine phosphatase dephosphorylates PGP to form phosphatidylglycerol (PG). Last, cardiolipin synthase catalyzes the synthesis of cardiolipin by transferring a phosphatidyl group from a second CDP-diacylglycerol to PG. It requires a divalent metal cation cofactor.

Reactions among these elements
1. Dihydroxyacetone phosphate + NADH => Glycerol 3-phosphate + NAD; catalysed by Glycerol-3-phosphate dehydrogenase [NAD(+)], cytoplasmic (GPD1)
2. Lauroyl-CoA + Glycerol 3-phosphate => Coenzyme A + LysoPA(12:0/0:0); catalysed by Glycerol-3-phosphate acyltransferase (GPAM), glycerol-3-phosphate acyltransferase

Proteins
Glycerol-3-phosphate dehydrogenase [NAD(+)], cytoplasmic (GPD1, P21695); 1-Acyl-sn-glycerol-3-phosphate acyltransferase epsilon (AGPAT5, Q9NUQ2); Phosphatidate cytidylyltransferase 2 (CDS2, O95674); CDP-diacylglycerol--glycerol-3-phosphate 3-phosphatidyltransferase, mitochondrial (PGS1, Q32NB8); Phosphatidylglycerophosphatase and protein-tyrosine phosphatase 1 (PTPMT1, Q8WUK0); Cardiolipin synthase (CRLS1, Q9UJA2); Glycerol-3-phosphate acyltransferase

Genes in the diagram
GPAM

Metabolites
CDP-DG(i-19:0/i-21:0); Coenzyme A; Cytidine monophosphate; Cytidine triphosphate; Dihydroxyacetone phosphate; Glycerol 3-phosphate; Hydrogen Ion; Isooctadecanoyl-CoA; Lauroyl-CoA; LysoPA(12:0/0:0); NAD; NADH; PG(16:0/16:0); Phosphate; Pyrophosphate; Water

References
PMID 16678169, PMID 21173190, PMID 22409430, PMID 16460752, PMID 24549054, PMID 7772607, PMID 14702039, PMID 17974005